One subsystem of 382_genome (pavan-kumar-s/community_modelling), a genome-scale metabolic model of an organism or community that the file does not name: 3 reactions and 6 genes.

- H+ + NADH + Maleylacetate -> NAD + 3-Oxoadipate in the cytosol. 3-oxoadipate:NAD+ oxidoreductase (EC 1.3.1.32), encoded by NODE_1_3634426_3632957 or NODE_1_2304621_2303086 or NODE_1_39942_41363 or NODE_1_1273578_1275023 or NODE_1_16420_17856 or NODE_1_124058_122715.
- H+ + NADPH + Maleylacetate -> NADP + 3-Oxoadipate in the cytosol. 3-oxoadipate:NADP+ oxidoreductase (EC 1.3.1.32), encoded by NODE_1_3634426_3632957 or NODE_1_2304621_2303086 or NODE_1_39942_41363 or NODE_1_1273578_1275023 or NODE_1_16420_17856 or NODE_1_124058_122715.
- H+ + NADH + 5-Methylmaleylacetate -> NAD + 2-Methyl-3-oxoadipate in the cytosol. maleylacetate reductase (EC 1.3.1.32), encoded by NODE_1_3634426_3632957 or NODE_1_2304621_2303086 or NODE_1_39942_41363 or NODE_1_1273578_1275023 or NODE_1_16420_17856 or NODE_1_124058_122715.

Subsystem: gamma-resorcylate degradation I